Inositol phosphate metabolism - Rickettsia amblyommatis GAT-30V
KEGG pathway ram00562
Organism: Rickettsia amblyommatis GAT-30V (Prokaryotes > Bacteria > Alphaproteobacteria > Rickettsia)
The steps and any description are KEGG's general ones. This genome's genes are matched to them by orthology.
Class: Metabolism > Carbohydrate metabolism

## Reactions
- 1D-myo-Inositol 3-phosphate => myo-Inositol. 1D-myo-Inositol 3-phosphate + H2O <=> myo-Inositol + Orthophosphate (R01187, EC 3.1.3.25). Catalysed by myo-inositol-1(or 4)-monophosphatase: MCE_02300.
- Inositol 1-phosphate => myo-Inositol. Inositol 1-phosphate + H2O <=> myo-Inositol + Orthophosphate (R01185, EC 3.1.3.25). Catalysed by myo-inositol-1(or 4)-monophosphatase: MCE_02300.
- myo-Inositol 4-phosphate => myo-Inositol. myo-Inositol 4-phosphate + H2O <=> myo-Inositol + Orthophosphate (R01186, EC 3.1.3.25). Catalysed by myo-inositol-1(or 4)-monophosphatase: MCE_02300.
